One subsystem of Mannheimia succiniciproducens MBEL55E (ModelSEED/ProjectNotebooks), a genome-scale metabolic model of [Mannheimia] succiniciproducens MBEL55E: 14 reactions and 11 genes.
The model file names no subsystems; reactions are grouped by the subsystem or pathway that their identifiers have in BiGG, VMH, KEGG or MetaCyc, so a group may be only a fragment of its pathway.

1. L-Proline:NADP+ 5-oxidoreductase, EC 1.5.1.2
   L-Proline + NADP <-> 1-Pyrroline-5-carboxylate + H+ + NADPH  (cytosol)
   Genes: peg_1689

2. L-Proline:NAD+ 5-oxidoreductase, EC 1.5.1.2
   NAD + L-Proline <-> NADH + 1-Pyrroline-5-carboxylate + H+  (cytosol)
   Genes: peg_1689

3. N2-Acetyl-L-ornithine:2-oxoglutarate aminotransferase, EC 2.6.1.11
   2-Oxoglutarate + N-Acetylornithine <-> 2-Acetamido-5-oxopentanoate + L-Glutamate  (cytosol)
   Genes: peg_738

4. N2-succinyl-L-ornithine:2-oxoglutarate 5-aminotransferase, EC 2.6.1.13, 2.6.1.81
   N2-Succinyl-L-ornithine + 2-Oxoglutarate <-> N-Succinyl-L-glutamate 5-semialdehyde + L-Glutamate  (cytosol)
   Genes: peg_738

5. ATP:L-glutamate 5-phosphotransferase, EC 2.7.2.11
   H+ + ATP + L-Glutamate <-> ADP + L-Glutamyl 5-phosphate  (cytosol)
   Genes: peg_1750

6. L-Glutamate-5-semialdehyde:NADP+ 5-oxidoreductase (phosphorylationg), EC 1.2.1.41
   L-Glutamyl 5-phosphate + NADPH -> L-Glutamate5-semialdehyde + Phosphate + NADP  (cytosol)
   Genes: peg_1508

7. L-glutamate 5-semialdehyde dehydratase (spontaneous)
   L-Glutamate5-semialdehyde -> 1-Pyrroline-5-carboxylate + H2O + H+  (cytosol)
   Genes: none (spontaneous)

8. Acetyl-CoA:L-glutamate N-acetyltransferase, EC 2.3.1.1
   Acetyl-CoA + L-Glutamate -> CoA + N-Acetyl-L-glutamate + H+  (cytosol)
   Genes: peg_713

9. ATP:N-acetyl-L-glutamate 5-phosphotransferase, EC 2.7.2.8
   N-Acetyl-L-glutamate + H+ + ATP <-> n-acetylglutamyl-phosphate + ADP  (cytosol)
   Genes: peg_226

10. N-Acetyl-L-glutamate-5-semialdehyde:NADP+ 5-oxidoreductase, EC 1.2.1.38
   n-acetylglutamyl-phosphate + NADPH -> Phosphate + NADP + 2-Acetamido-5-oxopentanoate  (cytosol)
   Genes: peg_225

11. 4-aminobutanal:NAD+ 1-oxidoreductase, EC 1.2.1.-, 1.2.1.19, 1.2.1.3
   NAD + H2O + 4-Aminobutanal <-> NADH + 2 H+ + GABA  (cytosol)
   Genes: peg_2009 or peg_1456

12. 4-Aminobutyraldehyde:NAD+ oxidoreductase, EC 1.2.1.3
   H2O + NADP + 4-Aminobutanal <-> 2 H+ + GABA + NADPH  (cytosol)
   Genes: peg_2009 or peg_1456

13. N2-Acetyl-L-ornithine amidohydrolase, EC 3.5.1.14, 3.5.1.16
   H2O + N-Acetylornithine <-> Acetate + Ornithine  (cytosol)
   Genes: peg_223

14. Carbamoyl-phosphate:L-ornithine carbamoyltransferase, EC 2.1.3.3
   Carbamoylphosphate + Ornithine -> Phosphate + Citrulline + 2 H+  (cytosol)
   Genes: peg_1010

Subsystem: Arginine and proline metabolism